Pathway: Steroid biosynthesis - Coxiella burnetii Dugway 5J108-111
KEGG pathway cbd00100
Organism: Coxiella burnetii Dugway 5J108-111 (Prokaryotes > Bacteria > other Gammaproteobacteria > Coxiella)
Genes are placed on KEGG's reference pathway by orthology. The organism may not use every step.
Class: Metabolism > Lipid metabolism

## Reactions
* 5-Dehydroavenasterol <=> Isofucosterol (R07487, EC 1.3.1.21). Catalysed by 7-dehydrocholesterol reductase: CBUD_1256.
* 5-Dehydroepisterol <=> 24-Methylenecholesterol (R07492, EC 1.3.1.21). Catalysed by 7-dehydrocholesterol reductase: CBUD_1256.
* Ergosta-5,7,22,24(28)-tetraen-3beta-ol => Ergosterol. Ergosterol + NADP+ <=> Ergosta-5,7,22,24(28)-tetraen-3beta-ol + NADPH + H+ (R05641, EC 1.3.1.71). Catalysed by Delta24(24(1))-sterol reductase: CBUD_1293.
* 7-Dehydrocholesterol => Cholesterol. Cholesterol + NAD+ <=> 7-Dehydrocholesterol + NADH + H+ (R01451, EC 1.3.1.21). Catalysed by 7-dehydrocholesterol reductase: CBUD_1256.
* 7-Dehydrocholesterol => Cholesterol. Cholesterol + NADP+ <=> 7-Dehydrocholesterol + NADPH + H+ (R01456, EC 1.3.1.21). Catalysed by 7-dehydrocholesterol reductase: CBUD_1256.
